1267000.5 (emmamglass/PATHGENN): One carbon pool by folate
Organism: Metamycoplasma hominis ATCC 27545
4 reactions and 4 genes.
The model file names no subsystems; reactions are grouped by the subsystem or pathway that their identifiers have in BiGG, VMH, KEGG or MetaCyc, so a group may be only a fragment of its pathway.
The model names genes by KEGG entries, such as eat:EAT1b_2867. These are probably homologs, not this organism's own genes.

- 10-Formyltetrahydrofolate + L-Methionyl-tRNA <-> Tetrahydrofolate + N-Formylmethionyl-tRNA + H+ in the cytosol. 10-Formyltetrahydrofolate:L-methionyl-tRNA N-formyltransferase (EC 2.1.2.9), encoded by eat:EAT1b_2867 or mhom:MLBD4_02535.
- Formate + ATP + Tetrahydrofolate <-> ADP + Phosphate + 10-Formyltetrahydrofolate in the cytosol. Formate--Tetrahydrofolate Ligase (EC 6.3.4.3), encoded by asac:ATHSA_0965.
- H+ + 10-Formyltetrahydrofolate <-> 5-10-Methenyltetrahydrofolate + H2O in the cytosol. Methenyltetrahydrofolate Cyclohydrolase (EC 3.5.4.9), encoded by mhom:MLBD4_01090.
- NADPH + 5-10-Methenyltetrahydrofolate <-> 5-10-Methylenetetrahydrofolate + NADP in the cytosol. Methylenetetrahydrofolate Dehydrogenase (Nadp+) (EC 1.5.1.5), encoded by mhom:MLBD4_01090.

Genes: eat:EAT1b_2867, mhom:MLBD4_02535, mhom:MLBD4_01090, asac:ATHSA_0965